One subsystem of EMBL GEMs Lactobacillus pobuzihii E100301 KCTC 13174, a genome-scale metabolic model of Lactobacillus pobuzihii E100301 KCTC 13174: 100 reactions and 31 genes.
The model file names no subsystems; reactions are grouped by the subsystem or pathway that their identifiers have in BiGG, VMH, KEGG or MetaCyc, so a group may be only a fragment of its pathway.

1. 3-oxoacyl-[acyl-carrier-protein] reductase (n-C4:0), EC 1.1.1.100
   Acetoacetyl-ACP + H+ + NADPH <-> (3R)-3-Hydroxyacyl-[acyl-carrier protein] + NADP+  (cytosol)
   Genes: WP_017867317.1 or WP_017867336.1

2. 3-hydroxyacyl-[acyl-carrier-protein] dehydratase (n-C4:0), EC 4.2.1.58
   (3R)-3-Hydroxyacyl-[acyl-carrier protein] -> But-2-enoyl-[acyl-carrier protein] + H2O  (cytosol)
   Genes: WP_017867314.1

3. Enoyl-[acyl-carrier-protein] reductase (NADH) (n-C4:0), EC 2.3.1.-
   But-2-enoyl-[acyl-carrier protein] + H+ + NADH -> Butyryl-ACP (n-C4:0ACP) + NAD+  (cytosol)
   Genes: WP_017867310.1

4. 3-oxoacyl-[acyl-carrier-protein] synthase (n-C6:0), EC 2.3.1.86
   Butyryl-ACP (n-C4:0ACP) + H+ + Malonyl-[acyl-carrier protein] -> 3-Oxohexanoyl-[acyl-carrier protein] + Acyl carrier protein + CO2  (cytosol)
   Genes: WP_017867316.1 or WP_017867320.1

5. 3-oxoacyl-[acyl-carrier-protein] reductase (n-C6:0), EC 2.3.1.86
   3-Oxohexanoyl-[acyl-carrier protein] + H+ + NADPH <-> (R)-3-Hydroxyhexanoyl-[acyl-carrier protein] + NADP+  (cytosol)
   Genes: WP_017867317.1 or WP_017867336.1

6. 3-hydroxyacyl-[acyl-carrier-protein] dehydratase (n-C6:0), EC 4.2.1.59
   (R)-3-Hydroxyhexanoyl-[acyl-carrier protein] -> H2O + Trans-Hex-2-enoyl-[acyl-carrier protein]  (cytosol)
   Genes: WP_017867314.1

7. Enoyl-[acyl-carrier-protein] reductase (NADH) (n-C6:0), EC 2.3.1.-
   H+ + NADH + Trans-Hex-2-enoyl-[acyl-carrier protein] -> Hexanoyl-ACP (n-C6:0ACP) + NAD+  (cytosol)
   Genes: WP_017867310.1

8. 3-oxoacyl-[acyl-carrier-protein] synthase (n-C8:0), EC 2.3.1.86
   H+ + Hexanoyl-ACP (n-C6:0ACP) + Malonyl-[acyl-carrier protein] -> 3-Oxooctanoyl-[acyl-carrier protein] + Acyl carrier protein + CO2  (cytosol)
   Genes: WP_017867316.1 or WP_017867320.1

9. 3-oxoacyl-[acyl-carrier-protein] reductase (n-C8:0), EC 2.3.1.86
   3-Oxooctanoyl-[acyl-carrier protein] + H+ + NADPH <-> (R)-3-Hydroxyoctanoyl-[acyl-carrier protein] + NADP+  (cytosol)
   Genes: WP_017867317.1 or WP_017867336.1

10. 3-hydroxyacyl-[acyl-carrier-protein] dehydratase (n-C8:0), EC 4.2.1.59
   (R)-3-Hydroxyoctanoyl-[acyl-carrier protein] -> H2O + Trans-Oct-2-enoyl-[acyl-carrier protein]  (cytosol)
   Genes: WP_017867314.1

11. Enoyl-[acyl-carrier-protein] reductase (NADH) (n-C8:0), EC 2.3.1.-
   H+ + NADH + Trans-Oct-2-enoyl-[acyl-carrier protein] -> NAD+ + Octanoyl-ACP (n-C8:0ACP)  (cytosol)
   Genes: WP_017867310.1

12. 3-oxoacyl-[acyl-carrier-protein] synthase (n-C10:0), EC 2.3.1.86
   H+ + Malonyl-[acyl-carrier protein] + Octanoyl-ACP (n-C8:0ACP) -> 3-Oxodecanoyl-[acyl-carrier protein] + Acyl carrier protein + CO2  (cytosol)
   Genes: WP_017867316.1 or WP_017867320.1

13. 3-oxoacyl-[acyl-carrier-protein] reductase (n-C10:0), EC 2.3.1.86
   3-Oxodecanoyl-[acyl-carrier protein] + H+ + NADPH <-> (R)-3-Hydroxydecanoyl-[acyl-carrier protein] + NADP+  (cytosol)
   Genes: WP_017867317.1 or WP_017867336.1

14. 3-hydroxyacyl-[acyl-carrier-protein] dehydratase (n-C10:0), EC 4.2.1.59
   (R)-3-Hydroxydecanoyl-[acyl-carrier protein] -> H2O + Trans-Dec-2-enoyl-[acyl-carrier protein]  (cytosol)
   Genes: WP_017867314.1

15. Enoyl-[acyl-carrier-protein] reductase (NADH) (n-C10:0), EC 2.3.1.-
   H+ + NADH + Trans-Dec-2-enoyl-[acyl-carrier protein] -> Decanoyl-ACP (n-C10:0ACP) + NAD+  (cytosol)
   Genes: WP_017867310.1

16. 3-oxoacyl-[acyl-carrier-protein] synthase (n-C12:0), EC 2.3.1.86
   Decanoyl-ACP (n-C10:0ACP) + H+ + Malonyl-[acyl-carrier protein] -> 3-Oxododecanoyl-[acyl-carrier protein] + Acyl carrier protein + CO2  (cytosol)
   Genes: WP_017867316.1 or WP_017867320.1

17. 3-oxoacyl-[acyl-carrier-protein] reductase (n-C12:0), EC 2.3.1.86
   3-Oxododecanoyl-[acyl-carrier protein] + H+ + NADPH <-> (R)-3-Hydroxydodecanoyl-[acyl-carrier protein] + NADP+  (cytosol)
   Genes: WP_017867317.1 or WP_017867336.1

18. 3-hydroxyacyl-[acyl-carrier-protein] dehydratase (n-C12:0), EC 4.2.1.59
   (R)-3-Hydroxydodecanoyl-[acyl-carrier protein] -> H2O + Trans-Dodec-2-enoyl-[acyl-carrier protein]  (cytosol)
   Genes: WP_017867314.1

19. Enoyl-[acyl-carrier-protein] reductase (NADH) (n-C12:0), EC 2.3.1.-
   H+ + NADH + Trans-Dodec-2-enoyl-[acyl-carrier protein] -> Dodecanoyl-ACP (n-C12:0ACP) + NAD+  (cytosol)
   Genes: WP_017867310.1

20. 3-oxoacyl-[acyl-carrier-protein] synthase (n-C14:0), EC 2.3.1.86
   Dodecanoyl-ACP (n-C12:0ACP) + H+ + Malonyl-[acyl-carrier protein] -> 3-Oxotetradecanoyl-[acyl-carrier protein] + Acyl carrier protein + CO2  (cytosol)
   Genes: WP_017867316.1 or WP_017867320.1

21. 3-oxoacyl-[acyl-carrier-protein] reductase (n-C14:0), EC 2.3.1.86
   3-Oxotetradecanoyl-[acyl-carrier protein] + H+ + NADPH <-> (R)-3-Hydroxytetradecanoyl-[acyl-carrier protein] + NADP+  (cytosol)
   Genes: WP_017867317.1 or WP_017867336.1

22. 3-hydroxyacyl-[acyl-carrier-protein] dehydratase (n-C14:0), EC 4.2.1.59
   (R)-3-Hydroxytetradecanoyl-[acyl-carrier protein] -> H2O + Trans-Tetradec-2-enoyl-[acyl-carrier protein]  (cytosol)
   Genes: WP_017867314.1

23. Enoyl-[acyl-carrier-protein] reductase (NADH) (n-C14:0), EC 2.3.1.-
   H+ + NADH + Trans-Tetradec-2-enoyl-[acyl-carrier protein] -> Myristoyl-ACP (n-C14:0ACP) + NAD+  (cytosol)
   Genes: WP_017867310.1

24. 3-oxoacyl-[acyl-carrier-protein] synthase (n-C16:0), EC 2.3.1.86
   H+ + Malonyl-[acyl-carrier protein] + Myristoyl-ACP (n-C14:0ACP) -> 3-Oxohexadecanoyl-[acyl-carrier protein] + Acyl carrier protein + CO2  (cytosol)
   Genes: WP_017867316.1 or WP_017867320.1

25. 3-oxoacyl-[acyl-carrier-protein] reductase (n-C16:0), EC 2.3.1.86
   3-Oxohexadecanoyl-[acyl-carrier protein] + H+ + NADPH <-> R-3-hydroxypalmitoyl-[acyl-carrier protein] + NADP+  (cytosol)
   Genes: WP_017867317.1 or WP_017867336.1

26. 3-hydroxyacyl-[acyl-carrier-protein] dehydratase (n-C16:0), EC 4.2.1.59
   R-3-hydroxypalmitoyl-[acyl-carrier protein] -> H2O + Trans-Hexadec-2-enoyl-[acyl-carrier protein]  (cytosol)
   Genes: WP_017867314.1

27. Enoyl-[acyl-carrier-protein] reductase (NADH) (n-C16:0), EC 1.3.1.9
   H+ + NADH + Trans-Hexadec-2-enoyl-[acyl-carrier protein] -> NAD+ + Palmitoyl-ACP (n-C16:0ACP)  (cytosol)
   Genes: WP_017867310.1

28. 3-oxoacyl-[acyl-carrier-protein] synthase (n-C18:0), EC 2.3.1.41
   H+ + Malonyl-[acyl-carrier protein] + Palmitoyl-ACP (n-C16:0ACP) -> 3-Oxooctadecanoyl-[acyl-carrier protein] + Acyl carrier protein + CO2  (cytosol)
   Genes: WP_017867316.1 or WP_017867320.1

29. 3-oxoacyl-[acyl-carrier-protein] reductase (n-C18:0), EC 1.1.1.100
   3-Oxooctadecanoyl-[acyl-carrier protein] + H+ + NADPH <-> (R)-3-Hydroxyoctadecanoyl-[acyl-carrier protein] + NADP+  (cytosol)
   Genes: WP_017867317.1 or WP_017867336.1

30. 3-hydroxyacyl-[acyl-carrier-protein] dehydratase (n-C18:0), EC 4.2.1.61
   (R)-3-Hydroxyoctadecanoyl-[acyl-carrier protein] -> H2O + Trans-octadec-2-enoyl-[acyl-carrier protein]  (cytosol)
   Genes: WP_017867314.1

31. Enoyl-[acyl-carrier-protein] reductase (NADH) (n-C18:0), EC 1.3.1.9
   H+ + NADH + Trans-octadec-2-enoyl-[acyl-carrier protein] -> NAD+ + Octadecanoyl-ACP (n-C18:0ACP)  (cytosol)
   Genes: WP_017867310.1

32. Enoyl-[acyl-carrier-protein] reductase (NADPH) (n-C18:0), EC 1.3.1.10
   H+ + NADPH + Trans-octadec-2-enoyl-[acyl-carrier protein] -> NADP+ + Octadecanoyl-ACP (n-C18:0ACP)  (cytosol)
   Genes: WP_017867310.1

33. Acyl-[acyl-carrier-protein] synthetase (n-C14:0), EC 6.2.1.20
   Acyl carrier protein + ATP + Tetradecanoate (n-C14:0) -> AMP + Myristoyl-ACP (n-C14:0ACP) + Diphosphate  (cytosol)

34. Acyl-[acyl-carrier-protein] synthetase  (n-C14:1), EC 6.2.1.20
   Acyl carrier protein + ATP + Tetradecenoate (n-C14:1) -> AMP + Diphosphate + Cis-tetradec-7-enoyl-[acyl-carrier protein] (n-C14:1)  (cytosol)

35. 3-oxoacyl-[acyl-carrier-protein] synthase (n-C16:1), EC 2.3.1.41
   H+ + Malonyl-[acyl-carrier protein] + Cis-tetradec-7-enoyl-[acyl-carrier protein] (n-C14:1) -> 3-oxo-cis-palm-9-eoyl-[acyl-carrier protein] + Acyl carrier protein + CO2  (cytosol)
   Genes: WP_017867316.1 or WP_017867320.1

36. 3-oxoacyl-[acyl-carrier-protein] reductase (n-C16:1), EC 1.1.1.100
   3-oxo-cis-palm-9-eoyl-[acyl-carrier protein] + H+ + NADPH -> (R)-3-hydroxy-cis-palm-9-eoyl-[acyl-carrier protein] + NADP+  (cytosol)
   Genes: WP_017867317.1 or WP_017867336.1

37. 3-hydroxyacyl-[acyl-carrier-protein] dehydratase (n-C16:1), EC 4.2.1.61
   (R)-3-hydroxy-cis-palm-9-eoyl-[acyl-carrier protein] -> H2O + Trans-3-cis-9-palmitoleoyl-[acyl-carrier protein]  (cytosol)
   Genes: WP_017867314.1

38. Enoyl-[acyl-carrier-protein] reductase (NADH) (n-C16:1), EC 1.3.1.9
   H+ + NADH + Trans-3-cis-9-palmitoleoyl-[acyl-carrier protein] -> Cis-hexadec-9-enoyl-[acyl-carrier protein] (n-C16:1) + NAD+  (cytosol)
   Genes: WP_017867310.1

39. 3-oxoacyl-[acyl-carrier-protein] synthase (n-C18:1), EC 2.3.1.179
   H+ + Cis-hexadec-9-enoyl-[acyl-carrier protein] (n-C16:1) + Malonyl-[acyl-carrier protein] -> 3-oxo-cis-vacc-11-enoyl-[acyl-carrier protein] + Acyl carrier protein + CO2  (cytosol)
   Genes: WP_017867316.1 or WP_017867320.1

40. 3-oxoacyl-[acyl-carrier-protein] reductase (n-C18:1), EC 1.1.1.100
   3-oxo-cis-vacc-11-enoyl-[acyl-carrier protein] + H+ + NADPH -> (R)-3-hydroxy-cis-vacc-11-enoyl-[acyl-carrier protein] + NADP+  (cytosol)
   Genes: WP_017867317.1 or WP_017867336.1

41. 3-hydroxyacyl-[acyl-carrier-protein] dehydratase (n-C18:1), EC 4.2.1.61
   (R)-3-hydroxy-cis-vacc-11-enoyl-[acyl-carrier protein] -> H2O + Trans-3-cis-11-vacceoyl-[acyl-carrier protein]  (cytosol)
   Genes: WP_017867314.1

42. Enoyl-[acyl-carrier-protein] reductase (NADH) (n-C18:1), EC 1.3.1.9
   H+ + NADH + Trans-3-cis-11-vacceoyl-[acyl-carrier protein] -> NAD+ + Cis-octadec-11-enoyl-[acyl-carrier protein] (n-C18:1)  (cytosol)
   Genes: WP_017867310.1

43. Enoyl-[acyl-carrier-protein] reductase (NADPH) (n-C18:1), EC 1.3.1.10
   H+ + NADPH + Trans-3-cis-11-vacceoyl-[acyl-carrier protein] -> NADP+ + Cis-octadec-11-enoyl-[acyl-carrier protein] (n-C18:1)  (cytosol)
   Genes: WP_017867310.1

44. Acyl-[acyl-carrier-protein] synthetase  (n-C16:0), EC 6.2.1.20
   Acyl carrier protein + ATP + Hexadecanoate (n-C16:0) -> AMP + Palmitoyl-ACP (n-C16:0ACP) + Diphosphate  (cytosol)

45. Acyl-[acyl-carrier-protein] synthetase  (n-C16:1)
   Acyl carrier protein + ATP + Hexadecenoate (n-C16:1) -> AMP + Cis-hexadec-9-enoyl-[acyl-carrier protein] (n-C16:1) + Diphosphate  (cytosol)

46. Acyl-[acyl-carrier-protein] synthetase  (n-C18:1)
   Acyl carrier protein + ATP + Octadecenoate (n-C18:1) -> AMP + Cis-octadec-11-enoyl-[acyl-carrier protein] (n-C18:1) + Diphosphate  (cytosol)

47. Acyl-[acyl-carrier-protein] synthetase  (n-C18:0), EC 6.2.1.20
   Acyl carrier protein + ATP + Octadecanoate (n-C18:0) -> AMP + Octadecanoyl-ACP (n-C18:0ACP) + Diphosphate  (cytosol)

48. Enoyl-[acyl-carrier-protein] reductase (NADPH) (n-C16:1), EC 1.3.1.10
   H+ + NADPH + Trans-3-cis-9-palmitoleoyl-[acyl-carrier protein] -> Cis-hexadec-9-enoyl-[acyl-carrier protein] (n-C16:1) + NADP+  (cytosol)
   Genes: WP_017867310.1

49. Enoyl-[acyl-carrier-protein] reductase (NADPH) (n-C16:0), EC 1.3.1.10
   H+ + NADPH + Trans-Hexadec-2-enoyl-[acyl-carrier protein] -> NADP+ + Palmitoyl-ACP (n-C16:0ACP)  (cytosol)
   Genes: WP_017867310.1

50. Enoyl-[acyl-carrier-protein] reductase (NADPH) (n-C14:0), EC 2.3.1.86
   H+ + NADPH + Trans-Tetradec-2-enoyl-[acyl-carrier protein] -> Myristoyl-ACP (n-C14:0ACP) + NADP+  (cytosol)
   Genes: WP_017867310.1

51. Enoyl-[acyl-carrier-protein] reductase (NADPH) (n-C12:0), EC 2.3.1.86
   H+ + NADPH + Trans-Dodec-2-enoyl-[acyl-carrier protein] -> Dodecanoyl-ACP (n-C12:0ACP) + NADP+  (cytosol)
   Genes: WP_017867310.1

52. Enoyl-[acyl-carrier-protein] reductase (NADPH) (n-C10:0), EC 2.3.1.86
   H+ + NADPH + Trans-Dec-2-enoyl-[acyl-carrier protein] -> Decanoyl-ACP (n-C10:0ACP) + NADP+  (cytosol)
   Genes: WP_017867310.1

53. Trans-2-decenoyl-ACP isomerase
   Trans-Dec-2-enoyl-[acyl-carrier protein] <-> Cis-dec-3-enoyl-[acyl-carrier protein] (n-C10:1)  (cytosol)

54. 3-oxoacyl-[acyl-carrier-protein] synthase (n-C12:1), EC 2.3.1.41
   Cis-dec-3-enoyl-[acyl-carrier protein] (n-C10:1) + H+ + Malonyl-[acyl-carrier protein] -> 3-oxo-cis-dodec-5-enoyl-[acyl-carrier protein] + Acyl carrier protein + CO2  (cytosol)
   Genes: WP_017867316.1 or WP_017867320.1

55. 3-oxoacyl-[acyl-carrier-protein] reductase (n-C12:1), EC 1.1.1.100
   3-oxo-cis-dodec-5-enoyl-[acyl-carrier protein] + H+ + NADPH -> (R)-3-hydroxy-cis-dodec-5-enoyl-[acyl-carrier protein] + NADP+  (cytosol)
   Genes: WP_017867317.1 or WP_017867336.1

56. 3-hydroxyacyl-[acyl-carrier-protein] dehydratase (n-C12:1), EC 4.2.1.61
   (R)-3-hydroxy-cis-dodec-5-enoyl-[acyl-carrier protein] -> H2O + Trans-3-cis-5-dodecenoyl-[acyl-carrier protein]  (cytosol)
   Genes: WP_017867314.1

57. Enoyl-[acyl-carrier-protein] reductase (NADH) (n-C12:1), EC 1.3.1.9
   H+ + NADH + Trans-3-cis-5-dodecenoyl-[acyl-carrier protein] -> Cis-dodec-5-enoyl-[acyl-carrier protein] (n-C12:1) + NAD+  (cytosol)
   Genes: WP_017867310.1

58. 3-oxoacyl-[acyl-carrier-protein] synthase (n-C14:1), EC 2.3.1.41
   Cis-dodec-5-enoyl-[acyl-carrier protein] (n-C12:1) + H+ + Malonyl-[acyl-carrier protein] -> 3-oxo-cis-myristol-7-eoyl-[acyl-carrier protein] + Acyl carrier protein + CO2  (cytosol)
   Genes: WP_017867316.1 or WP_017867320.1

59. 3-oxoacyl-[acyl-carrier-protein] reductase (n-C14:1), EC 1.1.1.100
   3-oxo-cis-myristol-7-eoyl-[acyl-carrier protein] + H+ + NADPH -> (R)-3-hydroxy-cis-myristol-7-eoyl-[acyl-carrier protein] + NADP+  (cytosol)
   Genes: WP_017867317.1 or WP_017867336.1

60. 3-hydroxyacyl-[acyl-carrier-protein] dehydratase (n-C14:1), EC 4.2.1.61
   (R)-3-hydroxy-cis-myristol-7-eoyl-[acyl-carrier protein] -> H2O + Trans-3-cis-7-myristoleoyl-[acyl-carrier protein]  (cytosol)
   Genes: WP_017867314.1

61. Enoyl-[acyl-carrier-protein] reductase (NADH) (n-C14:1), EC 1.3.1.9
   H+ + NADH + Trans-3-cis-7-myristoleoyl-[acyl-carrier protein] -> NAD+ + Cis-tetradec-7-enoyl-[acyl-carrier protein] (n-C14:1)  (cytosol)
   Genes: WP_017867310.1

62. Enoyl-[acyl-carrier-protein] reductase (NADPH) (n-C14:1), EC 1.3.1.10
   H+ + NADPH + Trans-3-cis-7-myristoleoyl-[acyl-carrier protein] -> NADP+ + Cis-tetradec-7-enoyl-[acyl-carrier protein] (n-C14:1)  (cytosol)
   Genes: WP_017867310.1

63. Enoyl-[acyl-carrier-protein] reductase (NADPH) (n-C12:1), EC 1.3.1.10
   H+ + NADPH + Trans-3-cis-5-dodecenoyl-[acyl-carrier protein] -> Cis-dodec-5-enoyl-[acyl-carrier protein] (n-C12:1) + NADP+  (cytosol)
   Genes: WP_017867310.1

64. Enoyl-[acyl-carrier-protein] reductase (NADPH) (n-C8:0), EC 2.3.1.86
   H+ + NADPH + Trans-Oct-2-enoyl-[acyl-carrier protein] -> NADP+ + Octanoyl-ACP (n-C8:0ACP)  (cytosol)
   Genes: WP_017867310.1

65. Enoyl-[acyl-carrier-protein] reductase (NADPH) (n-C6:0), EC 2.3.1.86
   H+ + NADPH + Trans-Hex-2-enoyl-[acyl-carrier protein] -> Hexanoyl-ACP (n-C6:0ACP) + NADP+  (cytosol)
   Genes: WP_017867310.1

66. Enoyl-[acyl-carrier-protein] reductase (NADPH) (n-C4:0), EC 2.3.1.86
   But-2-enoyl-[acyl-carrier protein] + H+ + NADPH -> Butyryl-ACP (n-C4:0ACP) + NADP+  (cytosol)
   Genes: WP_017867310.1

67. D-alanine-D-alanine ligase (reversible), EC 6.3.2.4
   2 D-Alanine + ATP <-> ADP + D-Alanyl-D-alanine + H+ + Phosphate  (cytosol)
   Genes: WP_017868896.1

68. UDP-N-acetylmuramoyl-L-alanyl-D-glutamyl-meso-2,6-diaminopimeloyl-D-alanyl-D-alanine synthetase, EC 6.3.2.10
   D-Alanyl-D-alanine + ATP + UDP-N-acetylmuramoyl-L-alanyl-D-gamma-glutamyl-meso-2,6-diaminopimelate -> ADP + H+ + Phosphate + UDP-N-acetylmuramoyl-L-alanyl-D-glutamyl-meso-2,6-diaminopimeloyl-D-alanyl-D-alanine  (cytosol)
   Genes: WP_017866909.1

69. Phospho-N-acetylmuramoyl-pentapeptide-transferase (meso-2,6-diaminopimelate), EC 2.7.8.13
   Undecaprenyl phosphate + UDP-N-acetylmuramoyl-L-alanyl-D-glutamyl-meso-2,6-diaminopimeloyl-D-alanyl-D-alanine -> Undecaprenyl-diphospho-N-acetylmuramoyl-L-alanyl-D-glutamyl-meso-2,6-diaminopimeloyl-D-alanyl-D-alanine + UMP  (cytosol)
   Genes: WP_017868306.1

70. UDP-N-acetylglucosamine-N-acetylmuramyl-(pentapeptide)pyrophosphoryl-undecaprenol N-acetylglucosamine transferase, EC 2.4.1.227
   UDP-N-acetyl-D-glucosamine + Undecaprenyl-diphospho-N-acetylmuramoyl-L-alanyl-D-glutamyl-meso-2,6-diaminopimeloyl-D-alanyl-D-alanine -> H+ + Undecaprenyl-diphospho-N-acetylmuramoyl-(N-acetylglucosamine)-L-ala-D-glu-meso-2,6-diaminopimeloyl-D-ala-D-ala + UDP  (cytosol)
   Genes: WP_017868304.1

71. PBP substrate translocator
   Undecaprenyl-diphospho-N-acetylmuramoyl-(N-acetylglucosamine)-L-ala-D-glu-meso-2,6-diaminopimeloyl-D-ala-D-ala [cytosol] <-> Undecaprenyl-diphospho-N-acetylmuramoyl-(N-acetylglucosamine)-L-ala-D-glu-meso-2,6-diaminopimeloyl-D-ala-D-ala [extracellular space]

72. Murein polymerizing transglycosylase 2 (three linked units)
   Two linked disacharide pentapeptide murein units (uncrosslinked, middle of chain) + Undecaprenyl-diphospho-N-acetylmuramoyl-(N-acetylglucosamine)-L-ala-D-glu-meso-2,6-diaminopimeloyl-D-ala-D-ala -> H+ + Three linked disacharide pentapeptide murein units (uncrosslinked, middle of chain) + Undecaprenyl diphosphate  (extracellular space)
   Genes: WP_017868678.1

73. Murein crosslinking transpeptidase 1A:(A2pm->D-ala) (periplasm)
   Three linked disacharide pentapeptide murein units (uncrosslinked, middle of chain) -> 2 D-Alanine + Three disacharide linked murein units (pentapeptide crosslinked tetrapeptide (A2pm->D-ala) tetrapeptide corsslinked tetrapeptide (A2pm->D-ala)) (middle of chain)  (extracellular space)
   Genes: WP_017867497.1 or WP_017868678.1

74. Undecaprenyl-diphosphatase (periplasm)
   H2O + Undecaprenyl diphosphate -> H+ + Phosphate + Undecaprenyl phosphate  (extracellular space)
   Genes: WP_017868754.1

75. Undecaprenyl phosphate transport (external to cytoplasm)
   Undecaprenyl phosphate [extracellular space] -> Undecaprenyl phosphate [cytosol]

76. Murein polymerizing transglycosylase
   2 Undecaprenyl-diphospho-N-acetylmuramoyl-(N-acetylglucosamine)-L-ala-D-glu-meso-2,6-diaminopimeloyl-D-ala-D-ala -> 2 H+ + Two linked disacharide pentapeptide murein units (uncrosslinked, middle of chain) + 2 Undecaprenyl diphosphate  (extracellular space)
   Genes: WP_017868678.1

77. Murein crosslinking transpeptidase 1A:(A2pm->D-ala) (periplasm)
   Two linked disacharide pentapeptide murein units (uncrosslinked, middle of chain) -> D-Alanine + Two disacharide linked murein units, pentapeptide crosslinked tetrapeptide (A2pm->D-ala) (middle of chain)  (extracellular space)
   Genes: WP_017867497.1 or WP_017868678.1

78. Murein crosslinking transpeptidase 1B:(A2pm->A2pm) (periplasm)
   Two linked disacharide pentapeptide murein units (uncrosslinked, middle of chain) -> D-Alanyl-D-alanine + Two disacharide linked murein units, pentapeptide corsslinked tripeptide (A2pm->A2pm) (middle of chain)  (extracellular space)
   Genes: WP_017868678.1

79. Fatty-acid-CoA thioesterase (decanoate), EC 3.1.2.2
   Decanoyl-CoA (n-C10:0CoA) + H2O -> CoA + Decanoate (n-C10:0) + H+  (cytosol)

80. Fatty-acid-CoA thioesterase (tetradecanoate), EC 3.1.2.2
   H2O + Tetradecanoyl-CoA (n-C14:0CoA) -> CoA + H+ + Tetradecanoate (n-C14:0)  (cytosol)

81. Fatty-acid-CoA thioesterase (octadecanoate), EC 3.1.2.2
   H2O + Stearoyl-CoA (n-C18:0CoA) -> CoA + H+ + Octadecanoate (n-C18:0)  (cytosol)

82. Fatty-acid-CoA thioesterase (octanoate)
   H2O + Octanoyl-CoA (n-C8:0CoA) -> CoA + H+ + Octanoate (n-C8:0)  (cytosol)

83. Fatty-acid-CoA ligase (dodecanoate transport via vectoral Co-A coupling)
   ATP [cytosol] + CoA [cytosol] + Dodecanoate (n-C12:0) [periplasm] + H+ [periplasm] -> AMP [cytosol] + Dodecanoyl-CoA (n-C12:0CoA) [cytosol] + H+ [cytosol] + Diphosphate [cytosol]

84. Fatty-acid-CoA ligase (tetradecenoate transport via vectoral Co-A coupling)
   ATP [cytosol] + CoA [cytosol] + H+ [periplasm] + Tetradecenoate (n-C14:1) [periplasm] -> AMP [cytosol] + H+ [cytosol] + Diphosphate [cytosol] + Tetradecenoyl-CoA (n-C14:1CoA) [cytosol]

85. Fatty-acid-CoA thioesterase (tetradecenoate)
   H2O + Tetradecenoyl-CoA (n-C14:1CoA) -> CoA + H+ + Tetradecenoate (n-C14:1)  (cytosol)

86. Fatty-acid-CoA ligase (hexadecenoate transport via vectoral Co-A coupling)
   ATP [cytosol] + CoA [cytosol] + H+ [periplasm] + Hexadecenoate (n-C16:1) [periplasm] -> AMP [cytosol] + H+ [cytosol] + Hexadecenoyl-CoA (n-C16:1CoA) [cytosol] + Diphosphate [cytosol]

87. Glucosamine-1-phosphate N-acetyltransferase, EC 2.3.1.157
   Acetyl-CoA + D-Glucosamine 1-phosphate -> N-Acetyl-D-glucosamine 1-phosphate + CoA + H+  (cytosol)
   Genes: WP_017866931.1

88. UDP-N-acetylglucosamine diphosphorylase, EC 2.7.7.23
   N-Acetyl-D-glucosamine 1-phosphate + H+ + UTP -> Diphosphate + UDP-N-acetyl-D-glucosamine  (cytosol)
   Genes: WP_017866931.1

89. UDP-N-acetylglucosamine 1-carboxyvinyltransferase, EC 2.5.1.7
   Phosphoenolpyruvate + UDP-N-acetyl-D-glucosamine -> Phosphate + UDP-N-acetyl-3-O-(1-carboxyvinyl)-D-glucosamine  (cytosol)
   Genes: WP_017866919.1 or WP_017868348.1

90. UDP-N-acetylenolpyruvoylglucosamine reductase, EC 1.3.1.98
   H+ + NADPH + UDP-N-acetyl-3-O-(1-carboxyvinyl)-D-glucosamine -> NADP+ + UDP-N-acetylmuramate  (cytosol)
   Genes: WP_017868582.1

91. UDP-N-acetylmuramoyl-L-alanine synthetase, EC 6.3.2.8
   L-Alanine + ATP + UDP-N-acetylmuramate -> ADP + H+ + Phosphate + UDP-N-acetylmuramoyl-L-alanine  (cytosol)
   Genes: WP_017868692.1

92. UDP-N-acetylmuramoyl-L-alanyl-D-glutamate synthetase, EC 6.3.2.9
   ATP + D-Glutamate + UDP-N-acetylmuramoyl-L-alanine -> ADP + H+ + Phosphate + UDP-N-acetylmuramoyl-L-alanyl-D-glutamate  (cytosol)
   Genes: WP_017868305.1

93. UDP-N-acetylmuramoyl-L-alanyl-D-glutamyl-meso-2,6-diaminopimelate synthetase, EC 6.3.2.13
   Meso-2,6-Diaminoheptanedioate + ATP + UDP-N-acetylmuramoyl-L-alanyl-D-glutamate -> ADP + H+ + Phosphate + UDP-N-acetylmuramoyl-L-alanyl-D-gamma-glutamyl-meso-2,6-diaminopimelate  (cytosol)
   Genes: WP_017867494.1 or WP_017868363.1

94. UTP-glucose-1-phosphate uridylyltransferase (irreversible), EC 2.7.7.9
   D-Glucose 1-phosphate + H+ + UTP -> Diphosphate + UDPglucose  (cytosol)
   Genes: WP_017866826.1 or WP_017867142.1 or WP_017867486.1

95. UDPglucose 6-dehydrogenase, EC 1.1.1.22
   H2O + 2 NAD+ + UDPglucose -> 3 H+ + 2 NADH + UDP-D-glucuronate  (cytosol)
   Genes: WP_017867132.1

96. Glutamine-fructose-6-phosphate transaminase, EC 2.6.1.16
   D-Fructose 6-phosphate + L-Glutamine -> D-Glucosamine 6-phosphate + L-Glutamate  (cytosol)
   Genes: WP_017866989.1 or WP_017867002.1 or WP_017867014.1

97. Phosphoglucosamine mutase, EC 5.4.2.10
   D-Glucosamine 1-phosphate <-> D-Glucosamine 6-phosphate  (cytosol)
   Genes: WP_017868577.1

98. Glutamate racemase, EC 5.1.1.3
   D-Glutamate <-> L-Glutamate  (cytosol)
   Genes: WP_017868180.1

99. Myo-inositol 1-phosphatase, EC 3.1.3.25
   H2O + 1D-myo-Inositol 1-phosphate -> Myo-Inositol + Phosphate  (cytosol)
   Genes: WP_017868278.1

100. Undecaprenyl-diphosphatase
   H2O + Undecaprenyl diphosphate -> H+ + Phosphate + Undecaprenyl phosphate  (cytosol)
   Genes: WP_017868754.1

Subsystem: Cell Envelope Biosynthesis